One subsystem of 1261069.4 (emmamglass/bacterialvaginosis_interactions), a genome-scale metabolic model of Gardnerella vaginalis JCP8481A: 13 reactions and 18 genes.
The model file names no subsystems; reactions are grouped by the subsystem or pathway that their identifiers have in BiGG, VMH, KEGG or MetaCyc, so a group may be only a fragment of its pathway.
Identifiers like svi:Svir_18020 are KEGG genes, often of other species, which seem to stand in for this genome's matching genes.

- ATP + D-Ribose ⇌ ADP + H+ + ribose-5-phosphate in the cytosol. Ribokinase (EC 2.7.1.15), encoded by svi:Svir_18020 or gvg:HMPREF0421_20202 or mbj:KQ51_01759 or gva:HMPREF0424_1334 or phau:PH4a_17015.
- ribose-5-phosphate ⇌ D-Ribulose5-phosphate in the cytosol. 5-phosphoribose isomerase (EC 5.3.1.6), encoded by gva:HMPREF0424_0296.
- D-Ribulose5-phosphate ⇌ D-Xylulose5-phosphate in the cytosol. Erythrose-4-Phosphate Epimerase (EC 5.1.3.1), encoded by gva:HMPREF0424_0803.
- D-Xylulose5-phosphate + Phosphate → H2O + Glyceraldehyde3-phosphate + Acetylphosphate in the cytosol. D-Xylulose 5-Phosphate D-Glyceraldehyde-3-Phosphate-Lyase (Adding Phosphate; Acetyl-Phosphate-Forming) (EC 4.1.2.22, 4.1.2.9), encoded by gvg:HMPREF0421_20576.
- D-Xylulose5-phosphate + alpha-D-Ribose 5-phosphate ⇌ Sedoheptulose7-phosphate + Glyceraldehyde3-phosphate in the cytosol. Transketolase (EC 2.2.1.1), encoded by gva:HMPREF0424_0902.
- D-Xylulose5-phosphate + D-Erythrose4-phosphate ⇌ Glyceraldehyde3-phosphate + 6-O-phosphonato-beta-D-fructofuranose in the cytosol. D-Fructose 6-phosphate:D-glyceraldehyde-3-phosphate glycolaldehyde transferase (EC 2.2.1.1), encoded by gva:HMPREF0424_0902.
- Glyceraldehyde3-phosphate + Sedoheptulose7-phosphate ⇌ D-fructose-6-phosphate + D-Erythrose4-phosphate in the cytosol. Transaldolase (EC 2.2.1.2), encoded by gvg:HMPREF0421_20790.
- 6-Phospho-D-gluconate + NADP ⇌ NADPH + CO2 + D-Ribulose5-phosphate in the cytosol. Phosphogluconate Dehydrogenase (Decarboxylating) (EC 1.1.1.351, 1.1.1.44), encoded by gva:HMPREF0424_0180 or snu:SPNA45_01674.
- ATP + ribose-5-phosphate ⇌ AMP + H+ + PRPP in the cytosol. 5-phosphoribose pyrophosphorylase (EC 2.7.6.1), encoded by gva:HMPREF0424_1175 or gva:HMPREF0424_1015.
- deoxyribose-5-phosphate + ADP + H+ ⇌ Thyminose + ATP in the cytosol. Deoxyribokinase (EC 2.7.1.15), encoded by svi:Svir_18020 or gvg:HMPREF0421_20202 or mbj:KQ51_01759 or gva:HMPREF0424_1334 or phau:PH4a_17015.
- Ribose 1-phosphate ⇌ alpha-D-Ribose 5-phosphate in the cytosol. Phosphoglucomutase (EC 5.4.2.2, 5.4.2.7), encoded by salx:SALLE_v1c03860 or gva:HMPREF0424_0298.
- beta-D-Glucose 6-phosphate + NADP ⇌ 6-phospho-D-glucono-1-5-lactone + NADPH + H+ in the cytosol. 6-phosphoglucose dehydrogenase (EC 1.1.1.49), encoded by gva:HMPREF0424_0185.
- H2O + 6-phospho-D-glucono-1-5-lactone ⇌ H+ + 6-Phospho-D-gluconate in the cytosol. 6-Phosphogluconolactonase (EC 3.1.1.31), encoded by gva:HMPREF0424_0183.

Subsystem: Pentose phosphate pathway